Odoribacter_splanchnicus_1651_6_DSM_20712 (TobyL98/RP2_gutFBA): CoA synthesis
Organism: Odoribacter splanchnicus
11 reactions and 10 genes.

1. 3-methyl-2-oxobutanoate hydroxymethyltransferase, EC 2.1.2.11
   H2O + 3-methyl-2-oxobutanoate + 5,10-Methylenetetrahydrofolate => 5,6,7,8-Tetrahydrofolate + 2-Dehydropantoate  (cytosol)
   Genes: 709991.5.peg.515

2. 2 dehydropantoate 2 reductase
   H+ + NADPH + 2-Dehydropantoate <=> NADP+ + (R)-Pantoate  (cytosol)
   Genes: 709991.5.peg.1545 or 709991.5.peg.3090

3. pantothenate synthase, EC 6.3.2.1
   ATP + beta-alanine + (R)-Pantoate => H+ + AMP + Diphosphate + (R)-Pantothenate  (cytosol)
   Genes: 709991.5.peg.2919

4. pantothenate kinase, EC 2.7.1.33
   ATP + (R)-Pantothenate => H+ + ADP + D-4'-Phosphopantothenate  (cytosol)
   Genes: 709991.5.peg.3561

5. phosphopantothenate-cysteine ligase, EC 6.3.2, 6.3.2.5
   ATP + L-cysteine + D-4'-Phosphopantothenate => H+ + AMP + Diphosphate + N-((R)-4-Phosphopantothenoyl)-L-cysteine  (cytosol)
   Genes: 709991.5.peg.3441

6. phosphopantothenoylcysteine decarboxylase, EC 4.1.1.36
   H+ + N-((R)-4-Phosphopantothenoyl)-L-cysteine => CO2 + Pantetheine 4'-phosphate  (cytosol)
   Genes: 709991.5.peg.3441 and 709991.5.peg.3441

7. Phosphopantetheine adenylyltransferase (EC 2.7.7.3)
   H+ + ATP + Pantetheine 4'-phosphate => Diphosphate + Dephospho-CoA  (cytosol)
   Genes: 709991.5.peg.1720

8. dephospho-CoA kinase, EC 2.7.1.24
   ATP + Dephospho-CoA => H+ + CoA + ADP  (cytosol)
   Genes: 709991.5.peg.1517 or 709991.5.peg.3804

9. (R)-4-Phosphopantothenate:L-cysteine ligase EC:6.3.2.5
   CTP + L-cysteine + D-4'-Phosphopantothenate => H+ + Diphosphate + CMP + N-((R)-4-Phosphopantothenoyl)-L-cysteine  (cytosol)
   Genes: 709991.5.peg.3441

10. acyl-carrier protein synthase, EC 2.7.8.7
   CoA + apoprotein => H+ + acyl carrier protein + adenosine 3',5'-bismonophosphate(4-)  (cytosol)

11. [acyl-carrier-protein] phosphodiesterase, EC 3.1.4.14
   H2O + acyl carrier protein => H+ + apoprotein + Pantetheine 4'-phosphate  (cytosol)
   Genes: 709991.5.peg.1383